One subsystem of IJN1463EXP_duplicated (brsynth/damn_library), a genome-scale metabolic model of Pseudomonas putida KT2440: 12 reactions and 14 genes.
The model file names no subsystems; reactions are grouped by the subsystem or pathway that their identifiers have in BiGG, VMH, KEGG or MetaCyc, so a group may be only a fragment of its pathway.

1. L-asparaginase, EC 3.5.1.38, 3.5.5.4, 3.5.1.1
   L-Asparagine + H2O → L-Aspartate + Ammonium  (periplasm)
   Genes: ansB
   Rhea 21017, 21019; KEGG R00485; MetaNetX MNXR96056

2. L-asparaginase, EC 3.5.1.38, 3.5.5.4, 3.5.1.1
   L-Asparagine + H2O → L-Aspartate + Ammonium  (cytosol)
   Genes: ansA or PP_1160
   Rhea 21017, 21019; KEGG R00485; MetaNetX MNXR96056

3. Asparagine synthase (glutamine-hydrolysing), EC 6.3.5.4
   L-Aspartate + ATP + L-Glutamine + H2O → AMP + L-Asparagine + L-Glutamate + H+ + Diphosphate  (cytosol)
   Genes: asnB
   Rhea 12231, 12229; KEGG R00578; MetaNetX MNXR96059

4. L-alanine transaminase, EC 2.6.1.2
   L-Glutamate + Pyruvate → 2-Oxoglutarate + L-Alanine  (cytosol)

5. L-alanine transaminase, EC 2.6.1.2
   2-Oxoglutarate + L-Alanine → L-Glutamate + Pyruvate  (cytosol)
   Genes: alaA or alaC
   Rhea 19453, 19455; KEGG R00258; MetaNetX MNXR95698

6. Aspartate transaminase, EC 2.6.1.1
   L-Glutamate + Oxaloacetate → 2-Oxoglutarate + L-Aspartate  (cytosol)

7. Aspartate transaminase, EC 2.6.1.1
   2-Oxoglutarate + L-Aspartate → L-Glutamate + Oxaloacetate  (cytosol)
   Genes: aruH or tyrB
   Rhea 21824, 21827; KEGG R00355; MetaNetX MNXR96079

8. L-aspartate oxidase, EC 1.4.3.2, 1.4.3.16
   L-Aspartate + H2O + O2 → Hydrogen peroxide + Ammonium + Oxaloacetate  (cytosol)
   Genes: nadB
   Rhea 19027, 19028; KEGG R00357; MetaNetX MNXR96088

9. L-aspartase, EC 4.3.1.1
   L-Aspartate → Fumarate + Ammonium  (cytosol)
   Genes: aspA
   Rhea 16603, 16604; KEGG R00490; MetaNetX MNXR96099

10. Alanine racemase, EC 5.1.1.1
   L-Alanine → D-Alanine  (cytosol)
   Genes: dadX or alr
   Rhea 20252, 20251; KEGG R00401; MetaNetX MNXR95693

11. D-Amino acid dehydrogenase, EC 1.4.99.1
   D-Alanine + FAD + H2O → FADH2 + Ammonium + Pyruvate  (cytosol)
   Genes: dadA-I or dadA-II
   MetaNetX MNXR97073

12. Alanine racemase, EC 5.1.1.1
   D-Alanine → L-Alanine  (cytosol)

Genes: ansA, PP_1160, ansB, asnB, nadB, aspA, dadA-I, dadA-II, dadX, alr, alaA, alaC, aruH, tyrB

Subsystem: Alanine and Aspartate Metabolism